One subsystem of AGORA2 Escherichia coli KTE198, a genome-scale metabolic model of Escherichia coli KTE198, version 2.01: 17 reactions and 24 genes.

1. 5aizc decarboxylase, EC 4.1.1.21
   5-amino-1-(5-phospho-D-ribosyl)imidazole-4-carboxylate + H+ → 5-amino-1-(5-phospho-D-ribosyl)imidazole + CO2  (cytosol)
   Genes: (A157_RS08570 and A157_RS08565) or A157_RS08570 or A157_RS08565

2. 5-Hydroxyisourate amidohydrolase
   5-Hydroxyisourate + H2O ⇌ 5-Hydroxy-2-oxo-4-ureido-2,5-dihydro-1H-imidazole-5-carboxylate + H+  (cytosol)
   Genes: WP_000126534.1 or A157_RS05830

3. Adenosine Deaminase, EC 3.5.4.4
   Adenosine + H2O + H+ → Inosine + Ammonium  (cytosol)
   Genes: WP_000567490.1 or A157_RS02535

4. Purine-Nucleoside Phosphorylase (Inosine), EC 2.4.2.1, 2.4.2.15
   Inosine + phosphate ⇌ Hypoxanthine + alpha-D-Ribose 1-phosphate  (cytosol)
   Genes: A157_RS11295 or A157_RS22135 or (WP_000084573.1 or WP_000224877.1)

5. Purine-Nucleoside Phosphorylase (Deoxyinosine), EC 2.4.2.1, 2.4.2.4
   Deoxyinosine + phosphate ⇌ 2-Deoxy-D-ribose 1-phosphate + Hypoxanthine  (cytosol)
   Genes: A157_RS11295 or A157_RS22135 or (WP_000224877.1 or WP_000084573.1)

6. Purine-Nucleoside Phosphorylase (Deoxyadenosine), EC 2.4.2.1
   2-deoxyadenosine + phosphate ⇌ 2-Deoxy-D-ribose 1-phosphate + Adenine  (cytosol)
   Genes: A157_RS11295 or A157_RS22135 or (WP_000224877.1 or WP_000084573.1)

7. Purine-Nucleoside Phosphorylase (Deoxyguanosine), EC 2.4.2.1, 2.4.2.4
   Deoxyguanosine + phosphate ⇌ 2-Deoxy-D-ribose 1-phosphate + Guanine  (cytosol)
   Genes: A157_RS11295 or A157_RS22135 or (WP_000224877.1 or WP_000084573.1)

8. Guanine Deaminase, EC 3.5.4.3
   Guanine + H2O + H+ → Ammonium + Xanthine  (cytosol)
   Genes: (WP_001336279.1 or A157_RS19655) or (A157_RS02535 or WP_000567490.1)

9. Xanthine phosphoribosyltransferase, reversible, EC 2.4.2.22, 2.4.2.8
   Diphosphate + Xanthosine 5-phosphate ⇌ 5-Phospho-alpha-D-ribose 1-diphosphate + Xanthine  (cytosol)
   Genes: A157_RS10515 or A157_RS09850 or WP_001291990.1

10. Xanthine:NAD+ Oxidoreductase, EC 1.17.1.4
   H2O + NAD+ + Xanthine → H+ + NADH + Urate  (cytosol)
   Genes: A157_RS09670 or (A157_RS19730 and A157_RS19735 and A157_RS19740)

11. Purine-Nucleoside Phosphorylase (Guanosine), EC 2.4.2.1, 2.4.2.15
   Guanosine + phosphate ⇌ Guanine + alpha-D-Ribose 1-phosphate  (cytosol)
   Genes: A157_RS11295 or A157_RS22135 or (WP_000084573.1 or WP_000224877.1)

12. Purine nucleoside:orthophosphate ribosyltransferase
   Nebularine + phosphate ⇌ Purine + alpha-D-Ribose 1-phosphate  (cytosol)
   Genes: WP_000084573.1 or WP_000224877.1

13. adenosine hydrolase, EC 3.2.2.8
   Adenosine + H2O → Adenine + D-ribose  (cytosol)
   Genes: A157_RS23255 or A157_RS11065

14. allantoinase, EC 3.5.2.5
   Allantoin + H2O → allantoate + H+  (cytosol)
   Genes: A157_RS08620

15. 5-Nucleotidase (IMP), EC 3.1.3.5, 3.1.3.99
   H2O + IMP → Inosine + phosphate  (cytosol)
   Genes: A157_RS08770

16. ureidoglycolate dehydrogenase, EC 1.1.1.154
   NAD+ + (-)-Ureidoglycolate → H+ + NADH + Oxalureate  (cytosol)
   Genes: A157_RS08595 or A157_RS08595

17. (S)-urdglyc[c]:nad[c]P+ oxidoreductase, EC 1.1.1.154
   NADP+ + (-)-Ureidoglycolate ⇌ H+ + NADPH + Oxalureate  (cytosol)
   Genes: A157_RS08595 or A157_RS08595

Genes: A157_RS08570, A157_RS08565, WP_000126534.1, A157_RS05830, WP_000567490.1, A157_RS02535, A157_RS23255, A157_RS11065, A157_RS08620, WP_001336279.1, A157_RS19655, A157_RS08770, WP_000084573.1, WP_000224877.1, A157_RS11295, A157_RS22135, A157_RS08595, A157_RS10515, A157_RS09850, WP_001291990.1, A157_RS09670, A157_RS19730, A157_RS19735, A157_RS19740

Subsystem: Purine catabolism